One subsystem of Staphylococcus aureus subsp. aureus Mu3 SEED model (ModelSEED/ProjectNotebooks), a genome-scale metabolic model of Staphylococcus aureus subsp. aureus Mu3: 5 reactions and 5 genes.

reaction | equation | compartment | EC | gene rule | PMID
Acetyl-CoA:orthophosphate acetyltransferase | Phosphate + Acetyl-CoA + H+ <=> CoA + Acetylphosphate | cytosol | 2.3.1.8 | peg.550 | -
ATP:(d)GMP phosphotransferase | ATP + dGMP <=> ADP + dGDP | cytosol | 2.7.4.8 | peg.1105 | -
ATP:(d)GMP phosphotransferase | ATP + GMP <=> ADP + GDP | cytosol | 2.7.4.8 | peg.1105 | -
D-Glyceraldehyde-3-phosphate ketol-isomerase | Glyceraldehyde3-phosphate <=> Glycerone-phosphate | cytosol | 5.3.1.1 | peg.725 | -
ATP:carbamate phosphotransferase | ADP + H+ + Carbamoylphosphate => ATP + CO2 + NH3 | cytosol | 2.7.2.2 | (peg.2417) or (peg.1069) | -

Genes: peg.550, peg.1105, peg.725, peg.2417, peg.1069

Subsystem: MLST